KBase model GCF_000287355.1: Ubiquinone and other terpenoid-quinone biosynthesis
Organism: secondary endosymbiont of Heteropsylla cubana
11 reactions.
The model file names no subsystems; reactions are grouped by the subsystem or pathway that their identifiers have in BiGG, VMH, KEGG or MetaCyc, so a group may be only a fragment of its pathway.

reaction | equation | compartment | EC | gene rule | PMID
rxn02832_c0: (1R,6R)-6-hydroxy-2-succinylcyclohexa-2,4-diene-1-carboxylate hydrolyase (2-succinylbenzoate-forming) | SHCHC -> H2O + Succinylbenzoate | cytosol | 4.2.1.113 | - | -
rxn02831_c0: O-Succinylbenzoate:CoA ligase (AMP-forming) | ATP + CoA + Succinylbenzoate -> PPi + AMP + H+ + Succinylbenzoyl-CoA | cytosol | 6.2.1.26 | - | -
rxn02898_c0: O-Succinylbenzoyl-CoA 1,4-dihydroxy-2-naphthoate-lyase | Succinylbenzoyl-CoA -> CoA + 1-4-Dihydroxy-2-naphthoate | cytosol | 4.1.3.36 | - | -
rxn01182_c0: 4-Coumarate:CoA ligase (AMP-forming) | PPi + AMP + H+ + 4-Coumaroyl-CoA -> ATP + CoA + 4-Coumarate | cytosol | 6.2.1.12 | - | -
rxn01258_c0: Chorismate hydroxymutase | Chorismate -> Isochorismate | cytosol | 5.4.4.2, 5.4.99.6 | - | -
rxn03893_c0: all-trans-octaprenyl-diphosphate:4-hydroxybenzoate 3-octaprenyltransferase | 4-Hydroxybenzoate + Farnesylfarnesylgeraniol -> PPi + H+ + 3-Octaprenyl-4-hydroxybenzoate | cytosol | 2.5.1.-, 2.5.1.39 | - | -
rxn03393_c0: 3-octaprenyl-4-hydroxybenzoate carboxy-lyase | H+ + 3-Octaprenyl-4-hydroxybenzoate -> CO2 + 2-Octaprenylphenol | cytosol | 4.1.1.- | - | -
rxn03397_c0 | S-Adenosyl-L-methionine + 2-Octaprenyl-6-methoxy-1,4-benzoquinone -> S-Adenosyl-homocysteine + H+ + 2-Octaprenyl-3-methyl-6-methoxy-1,4-benzoquinone | cytosol | 2.1.1.201 | - | -
rxn04139_c0: 2-Octaprenyl-3-methyl-6-methoxy-1,4-benzoquinone ,NADPH2:oxygen oxidoreductase | NADPH + O2 + H+ + 2-Octaprenyl-3-methyl-6-methoxy-1,4-benzoquinone -> H2O + NADP + 2-Octaprenyl-3-methyl-5-hydroxy-6-methoxy-1,4-benzoquinone | cytosol | 1.14.13.- | - | -
rxn11946_c0: 3-demethylubiquinone-9 3-o-methyltransferase | S-Adenosyl-L-methionine + 2-Octaprenyl-3-methyl-5-hydroxy-6-methoxy-1,4-benzoquinone -> S-Adenosyl-homocysteine + H+ + Ubiquinone-8 | cytosol | 2.1.1.64 | - | -
rxn03395_c0: S-adenosyl-L-methionine:3-(all-trans-octaprenyl)benzene-1,2-diol 2-O-methyltransferase | S-Adenosyl-L-methionine + 2-Octaprenyl-6-hydroxyphenol -> S-Adenosyl-homocysteine + H+ + 2-Octaprenyl-6-methoxyphenol | cytosol | 2.1.1.222 | - | -